One subsystem of Achromobacter xylosoxidans GCA_034424925.1 (cristalzucsd/Achromobacter_xylosoxidans), a genome-scale metabolic model of Achromobacter xylosoxidans: 5 reactions and 5 genes.
The model file names no subsystems; reactions are grouped by the subsystem or pathway that their identifiers have in BiGG, VMH, KEGG or MetaCyc, so a group may be only a fragment of its pathway.

reaction | equation | compartment | EC | gene rule | PMID
Dehydroglycine Hydratase | H+ + Dehydroglycine + H2O => Glyoxylate + Ammonium | cytoplasm | - | G_MDZ5617449__46__1 [MDZ5617449.1] | -
Glycolate dehydrogenase (NAD) | H+ + Glyoxylate + NADH => Glycolate + NAD+ | cytoplasm | 1.1.1.79, 1.1.1.26, 1.1.1.29 | G_MDZ5614587__46__1 [MDZ5614587.1] or G_MDZ5617435__46__1 [MDZ5617435.1] | -
Glycolate dehydrogenase (NADP) | H+ + Glyoxylate + NADPH => Glycolate + NADP+ | cytoplasm | 1.1.1.79 | G_MDZ5614587__46__1 [MDZ5614587.1] or G_MDZ5617435__46__1 [MDZ5617435.1] | -
Glyoxalate carboligase | H+ + 2 Glyoxylate => 2-Hydroxy-3-oxopropanoate + CO2 | cytoplasm | 4.1.1.47 | G_MDZ5616960__46__1 [MDZ5616960.1] | -
Glycerate kinase | ATP + (R)-Glycerate => H+ + 3-Phospho-D-glycerate + ADP | cytoplasm | 2.7.1.31 | G_MDZ5618219__46__1 [MDZ5618219.1] | -

Genes: G_MDZ5614587__46__1, G_MDZ5617435__46__1, G_MDZ5617449__46__1, G_MDZ5616960__46__1, G_MDZ5618219__46__1

Subsystem: Glyoxylate Metabolism